# Homologous recombination - Alteromonas sp. BL110
KEGG pathway alta03440
Organism: Alteromonas sp. BL110 (Prokaryotes > Bacteria > other Gammaproteobacteria > Alteromonas)
Projected from a reference pathway through KEGG orthologs, so not all of it need apply to this organism.
Only part of this genome's gene assignments is listed here.
Class: Genetic Information Processing > Replication and repair

Homologous recombination (HR) is essential for the accurate repair of DNA double-strand breaks (DSBs), potentially lethal lesions. HR takes place in the late S-G2 phase of the cell cycle and involves the generation of a single-stranded region of DNA, followed by strand invasion, formation of a Holliday junction, DNA synthesis using the intact strand as a template, branch migration and resolution. It is investigated that RecA/Rad51 family proteins play a central role. The breast cancer susceptibility protein Brca2 and the RecQ helicase BLM (Bloom syndrome mutated) are tumor suppressors that maintain genome integrity, at least in part, through HR.

## Genes
ruvC (D1814_01640): crossover junction endodeoxyribonuclease RuvC [K01159; EC 3.1.21.10]
D1814_04370: DNA primase [K02316; EC 2.7.7.101]
holB (D1814_19005): DNA polymerase III subunit delta' [K02341; EC 2.7.7.7]
ruvA (D1814_01635): Holliday junction branch migration protein RuvA [K03550]
ruvB (D1814_01630): holliday junction DNA helicase RuvB [K03551; EC 5.6.2.4]
recA (D1814_03395): recombination protein RecA [K03553]
recD (D1814_15790): exodeoxyribonuclease V alpha subunit [K03581; EC 3.1.11.5]
recB (D1814_15785): exodeoxyribonuclease V beta subunit [K03582; EC 3.1.11.5]
recC (D1814_15780): exodeoxyribonuclease V gamma subunit [K03583; EC 3.1.11.5]
recO (D1814_04105): DNA repair protein RecO (recombination protein O) [K03584]
recF (D1814_07555): DNA replication and repair protein RecF [K03629]
recN (D1814_01050): DNA repair protein RecN (Recombination protein N) [K03631]
recG (D1814_06780): ATP-dependent DNA helicase RecG [K03655; EC 5.6.2.4]
recJ (D1814_04115): single-stranded-DNA-specific exonuclease [K07462; EC 3.1.-.-]
